Propanoate metabolism in Bacillus cereus ATCC 4342
Subsystem of AGORA2 Bacillus cereus ATCC 4342, a genome-scale metabolic model of Bacillus cereus ATCC 4342, version 2.01. It holds 16 reactions and 40 genes.

reaction | equation | compartment | EC | gene rule | PMID
2-Hydroxybutyrate:NAD+ Oxidoreductase | 2-Hydroxybutyrate + NAD+ <=> 2-Oxobutanoate + H+ + NADH | cytosol | 1.1.1.27 | WP_000715339.1 or BF35_RS15970 or BF35_RS16610 or WP_000820663.1 or WP_000715326.1 or BF35_RS04335 | -
2-Oxobutanoate formate lyase | 2-Oxobutanoate + CoA => Formate + Propanoyl-CoA | cytosol | 2.3.1.54 | BF35_RS11170 | -
2-Methylcitrate Synthase | H2O + Oxaloacetate + Propanoyl-CoA => 2-methylcitrate(3-) + CoA + H+ | cytosol | 2.3.3.5 | BF35_RS02355 or BF35_RS08055 | -
2-methylcitrate dehydratase | 2-methylcitrate(3-) => (Z)-but-2-ene-1,2,3-tricarboxylate + H2O | cytosol | 4.2.1.79 | WP_000598133.1 or BF35_RS02350 | -
2-Methylisocitrate Dehydratase | (Z)-but-2-ene-1,2,3-tricarboxylate + H2O <=> (2S,3R)-3-hydroxybutane-1,2,3-tricarboxylate | cytosol | 4.2.1.99 | BF35_RS23155 | -
methylisocitrate lyase | (2S,3R)-3-hydroxybutane-1,2,3-tricarboxylate <=> Pyruvate + Succinate | cytosol | 4.1.3.30 | BF35_RS02345 or WP_000312631.1 | -
Malonyl CoA pyruvate carboxytransferase | Malonyl-CoA + Pyruvate <=> Acetyl-CoA + Oxaloacetate | cytosol | - | BF35_RS21770 or WP_000018849.1 | -
S 2 Methyl 3 oxopropanoyl CoA pyruvate carboxyltransferase | (S)-methylmalonyl-CoA(5-) + Pyruvate <=> Oxaloacetate + Propanoyl-CoA | cytosol | - | BF35_RS21770 or WP_000018849.1 | -
Propanoyl-CoA:acetyl-CoA C-acyltransferase | choloyl-CoA(4-) + Propanoyl-CoA <=> 3alpha,7alpha,12alpha-trihydroxy-24-oxo-5beta-cholestan-26-oyl-CoA(4-) + CoA | cytosol | - | WP_001084177.1 | -
Phosphate acetyltransferase | phosphate + Propanoyl-CoA => CoA + Propanoyl phosphate | cytosol | 2.3.1.8 | WP_000067215.1 or BF35_RS14230 | -
Propionate kinase | ADP + Propanoyl phosphate <=> ATP + Propionate | cytosol | 2.7.2.1 | WP_000034580.1 or BF35_RS17860 | -
Acetate Coenzyme A Ligase (ADP-Forming) | ATP + CoA + Propionate => ADP + phosphate + Propanoyl-CoA | cytosol | 6.2.1.13 | unknown gene and BF35_RS17735 | -
Acetoacetyl Coenzyme A:Acetate Coa-Transferase | Acetoacetate + ATP + CoA => Acetoacetyl-CoA + AMP + Diphosphate | cytosol | 6.2.1.16 | BF35_RS01275 and (BF35_RS24155 or BF35_RS08190 or BF35_RS09125 or BF35_RS23095 or BF35_RS18420 or WP_000414738.1 or BF35_RS04315 or WP_001055167.1 or WP_000281999.1 or WP_000980174.1) | -
ATP:branched-chain-fatty-acid 1-phosphotransferase | ATP + H+ + Isobutyrate, 2-Methylpropanoate <=> 2-Methylpropanoyl phosphate + ADP | cytosol | - | WP_000448065.1 or WP_000692466.1 | -
2-Hydroxybutane-1,2,4-tricarboxylate hydro-lyase | Homocitrate <=> H2O + cis-Homoaconitate (iAF692) | cytosol | - | WP_000877699.1 | -
3-Oxopropanoate:NADP+ oxidoreductase (decarboxylating, CoA-acetylating) | CoA + 3-oxopropanoate + NADP+ <=> H+ + Malonyl-CoA + NADPH | cytosol | - | WP_000591699.1 or WP_000414855.1 or BF35_RS22225 or BF35_RS01965 | -